Transport of unknown mechanism in an organism or community that the file does not name
Subsystem of iRC1080 (opencobra/m_model_collection), a genome-scale metabolic model of an organism or community that the file does not name. It holds 3 reactions and 4 genes.
The model file names no subsystems; reactions are grouped by the subsystem or pathway that their identifiers have in BiGG, VMH, KEGG or MetaCyc, so a group may be only a fragment of its pathway.

1. acetamide transport, extracellular
   acetamide [extra-organism] ⇌ acetamide [cytosol]

2. phosphate transport, extracellular
   H+ [extra-organism] + Phosphate [extra-organism] ⇌ Phosphate [cytosol] + H+ [cytosol]
   Genes: CRv4_Au5.s16.g6787.t1 or CRv4_Au5.s16.g6789.t1 or CRv4_Au5.s2.g8307.t1 or CRv4_Au5.s2.g9694.t1

3. succinate transport via diffusion
   Succinate [extra-organism] ⇌ Succinate [cytosol]

Genes: CRv4_Au5.s16.g6787.t1, CRv4_Au5.s16.g6789.t1, CRv4_Au5.s2.g8307.t1, CRv4_Au5.s2.g9694.t1